One subsystem of S20_minglc_871_04-11-2021 (andreas-wagner-uzh/community-assembly-2022), a genome-scale metabolic model of an organism or community that the file does not name: 775 reactions (part 3 of 3).
The model file names no subsystems; reactions are grouped by the subsystem or pathway that their identifiers have in BiGG, VMH, KEGG or MetaCyc, so a group may be only a fragment of its pathway.

531. T_ECOLI_1589_METSOX2abcpp
   H2O [cytosol] + ATP [cytosol] + metsox-R-L [periplasm] -> ADP [cytosol] + Phosphate [cytosol] + H+ [cytosol] + metsox-R-L [cytosol]

532. L-methionine R-oxide transport via ABC system (periplasm)
   H2O [cytosol] + ATP [cytosol] + metsox-R-L [periplasm] -> ADP [cytosol] + Phosphate [cytosol] + H+ [cytosol] + L-methionine-R-sulfoxide; C15998 [cytosol]

533. ijo1366_T_ECOLI_2057_UDPGtex
   udpg [extracellular space] <-> udpg [periplasm]

534. ijo1366_T_ECOLI_1832_GTHRDtex
   gthrd [extracellular space] <-> gthrd [periplasm]

535. ijo1366_T_ECOLI_1571_GTHRDabcpp
   H2O [cytosol] + ATP [cytosol] + gthrd [periplasm] -> ADP [cytosol] + Phosphate [cytosol] + GSH [cytosol] + H+ [cytosol]

536. ijo1366_T_ECOLI_1570_GTHRDabc2pp
   H2O [cytosol] + ATP [cytosol] + GSH [cytosol] -> ADP [cytosol] + Phosphate [cytosol] + gthrd [periplasm] + H+ [cytosol]

537. ijo1366_T_ECOLI_1941_MALTTRtexi
   malttr [extracellular space] -> malttr [periplasm]

538. ijo1366_T_ECOLI_1585_MALTTRabcpp
   H2O [cytosol] + ATP [cytosol] + malttr [periplasm] -> ADP [cytosol] + Phosphate [cytosol] + H+ [cytosol] + malttr [cytosol]

539. T_ECOLI_282_DM_AACALD
   aacald [cytosol] -> aacald [extracellular space]

540. ijo1366_T_ECOLI_1490_ALLtex
   all-D [extracellular space] <-> all-D [periplasm]

541. ijo1366_T_ECOLI_1491_ALLabcpp
   H2O [cytosol] + ATP [cytosol] + all-D [periplasm] -> ADP [cytosol] + Phosphate [cytosol] + H+ [cytosol] + all-D [cytosol]

542. T_ECOLI_1783_GALCTNLtex
   galctn-L [extracellular space] <-> galctn-L [periplasm]

543. T_ECOLI_1784_GALCTNLt2pp
   H+ [periplasm] + galctn-L [periplasm] -> H+ [cytosol] + galctn-L [cytosol]

544. ijo1366_T_ECOLI_1465_ACSERtpp
   O-Acetyl-L-serine [cytosol] -> acser [periplasm]

545. ijo1366_T_ECOLI_2045_TREtex
   tre [extracellular space] <-> tre [periplasm]

546. ijo1366_T_ECOLI_2003_TREptspp
   Phosphoenolpyruvate [cytosol] + tre [periplasm] -> Pyruvate [cytosol] + tre6p [cytosol]

547. ijo1366_T_ECOLI_1816_GLYBtex
   glyb [extracellular space] <-> glyb [periplasm]

548. ijo1366_T_ECOLI_1568_GLYBabcpp
   H2O [cytosol] + ATP [cytosol] + glyb [periplasm] -> ADP [cytosol] + Phosphate [cytosol] + H+ [cytosol] + glyb [cytosol]

549. ijo1366_T_ECOLI_1817_GLYBt2pp
   H+ [periplasm] + glyb [periplasm] -> H+ [cytosol] + glyb [cytosol]

550. ijo1366_ECOLI_1579_LIPACabcpp_nottransport
   H2O [cytosol] + ATP [cytosol] + Cold adapted KDO(2)-lipid (A) [cytosol] -> ADP [cytosol] + Phosphate [cytosol] + H+ [cytosol] + lipa_cold [periplasm]

551. ECOLI_1931_CLIPAtex_nottransport
   lipa_cold [periplasm] -> lipa_cold [extracellular space]

552. Cold lipid A transport via ABC system (periplasm to extracellular)
   H2O [cytosol] + ATP [cytosol] + lipa_cold [periplasm] -> ADP [cytosol] + Phosphate [cytosol] + H+ [cytosol] + lipa_cold [extracellular space]

553. ijo1366_T_ECOLI_1741_FE3HOXtonex
   H+ [periplasm] + fe3hox [extracellular space] -> H+ [cytosol] + fe3hox [periplasm]

554. ijo1366_T_ECOLI_1555_FE3HOXabcpp
   H2O [cytosol] + ATP [cytosol] + fe3hox [periplasm] -> ADP [cytosol] + Phosphate [cytosol] + H+ [cytosol] + fe3hox [cytosol]

555. ijo1366_T_ECOLI_1869_PIt2rpp
   Phosphate [periplasm] + H+ [periplasm] <-> Phosphate [cytosol] + H+ [cytosol]

556. ijo1366_T_ECOLI_2006_PItex
   pi [extracellular space] <-> Phosphate [periplasm]

557. ijo1366_T_ECOLI_1939_MALTHXtexi
   malthx [extracellular space] -> malthx [periplasm]

558. ijo1366_T_ECOLI_1583_MALTHXabcpp
   H2O [cytosol] + ATP [cytosol] + malthx [periplasm] -> ADP [cytosol] + Phosphate [cytosol] + H+ [cytosol] + Maltohexaose [cytosol]

559. ijo1366_T_ECOLI_1688_CYTDtex
   cytd [extracellular space] <-> cytd [periplasm]

560. ijo1366_T_ECOLI_1690_CYTDt2rpp
   H+ [periplasm] + cytd [periplasm] <-> H+ [cytosol] + cytd [cytosol]

561. ijo1366_T_ECOLI_1689_CYTDt2pp
   H+ [periplasm] + cytd [periplasm] -> H+ [cytosol] + cytd [cytosol]

562. ijo1366_T_ECOLI_1495_ANHGMtex
   anhgm [extracellular space] <-> anhgm [periplasm]

563. ijo1366_ECOLI_1496_AGMt2pp_nottransport
   H+ [periplasm] + anhgm [periplasm] -> H+ [cytosol] + N-Acetyl-D-glucosamine(anhydrous)N-Acetylmuramic acid [cytosol]

564. ijo1366_T_ECOLI_2037_TCYNTtex
   tcynt [extracellular space] <-> tcynt [periplasm]

565. ijo1366_T_ECOLI_2047_TSULtex
   tsul [extracellular space] <-> tsul [periplasm]

566. ijo1366_T_ECOLI_1637_TSULabcpp
   H2O [cytosol] + ATP [cytosol] + tsul [periplasm] -> ADP [cytosol] + Phosphate [cytosol] + H+ [cytosol] + tsul [cytosol]

567. ijo1366_T_ECOLI_1814_GLYALDtex
   glyald [extracellular space] <-> glyald [periplasm]

568. ijo1366_T_ECOLI_1815_GLYALDtpp
   glyald [periplasm] <-> glyald [cytosol]

569. ijo1366_T_ECOLI_2052_TYRtex
   tyr-L [extracellular space] <-> tyr-L [periplasm]

570. ijo1366_T_ECOLI_1886_TYRt2rpp
   H+ [periplasm] + tyr-L [periplasm] <-> H+ [cytosol] + L-Tyrosine [cytosol]

571. ijo1366_T_ECOLI_1834_GUAtex
   gua [extracellular space] <-> gua [periplasm]

572. ijo1366_T_ECOLI_1836_GUAtpp
   gua [periplasm] <-> gua [cytosol]

573. ijo1366_T_ECOLI_1835_GUAt2pp
   H+ [periplasm] + gua [periplasm] -> H+ [cytosol] + gua [cytosol]

574. ijo1366_T_ECOLI_1404_2AGPE120tipp
   2agpe120 [periplasm] -> 2-Acyl-sn-glycero-3-phosphoethanolamine (n-C12:0) [cytosol]

575. ijo1366_T_ECOLI_1919_INStex
   ins [extracellular space] <-> ins [periplasm]

576. ijo1366_T_ECOLI_1847_INSt2rpp
   H+ [periplasm] + ins [periplasm] <-> H+ [cytosol] + ins [cytosol]

577. ijo1366_T_ECOLI_1846_INSt2pp
   H+ [periplasm] + ins [periplasm] -> H+ [cytosol] + ins [cytosol]

578. ijo1366_T_ECOLI_1482_DALAtex
   ala-D [extracellular space] <-> ala-D [periplasm]

579. ijo1366_T_ECOLI_1483_DALAt2pp
   H+ [periplasm] + ala-D [periplasm] -> H+ [cytosol] + D-Alanine [cytosol]

580. ijo1366_T_ECOLI_1882_THYMt3pp
   H+ [periplasm] + thym [cytosol] -> H+ [cytosol] + thym [periplasm]

581. ijo1366_T_ECOLI_1492_ALLTNtex
   alltn [extracellular space] <-> alltn [periplasm]

582. ijo1366_T_ECOLI_1493_ALLTNt2rpp
   H+ [periplasm] + alltn [periplasm] <-> H+ [cytosol] + alltn [cytosol]

583. ijo1366_T_ECOLI_1616_PG180abcpp
   H2O [cytosol] + ATP [cytosol] + Phosphatidylglycerol (dioctadecanoyl, n-C18:0) [cytosol] -> ADP [cytosol] + Phosphate [cytosol] + H+ [cytosol] + pg180 [periplasm]

584. ijo1366_T_ECOLI_1771_G3PItex
   g3pi [extracellular space] <-> g3pi [periplasm]

585. ijo1366_T_ECOLI_1562_G3PIabcpp
   H2O [cytosol] + ATP [cytosol] + g3pi [periplasm] -> ADP [cytosol] + Phosphate [cytosol] + H+ [cytosol] + g3pi [cytosol]

586. ijo1366_T_ECOLI_2038_THMtex
   thm [extracellular space] <-> thm [periplasm]

587. ijo1366_T_ECOLI_1635_THMabcpp
   H2O [cytosol] + ATP [cytosol] + thm [periplasm] -> ADP [cytosol] + Phosphate [cytosol] + H+ [cytosol] + thm [cytosol]

588. ijo1366_T_ECOLI_1462_ACNAMtex
   acnam [extracellular space] <-> acnam [periplasm]

589. ijo1366_T_ECOLI_1463_ACNAMt2pp
   H+ [periplasm] + acnam [periplasm] -> H+ [cytosol] + acnam [cytosol]

590. ijo1366_T_ECOLI_1980_NMNtex
   nmn [extracellular space] <-> nmn [periplasm]

591. ijo1366_T_ECOLI_1899_NMNt7pp
   H2O [cytosol] + nmn [periplasm] -> H+ [cytosol] + ribose-5-phosphate [cytosol] + Nicotinamide [cytosol]

592. ijo1366_T_ECOLI_1981_NMNPtpp
   nmn [periplasm] -> Nicotinamide ribonucleotide [cytosol]

593. ijo1366_T_ECOLI_1611_PG120abcpp
   H2O [cytosol] + ATP [cytosol] + Phosphatidylglycerol (didodecanoyl, n-C12:0) [cytosol] -> ADP [cytosol] + Phosphate [cytosol] + H+ [cytosol] + pg120 [periplasm]

594. ijo1366_T_ECOLI_2059_UDPGLCURtex
   udpglcur [extracellular space] <-> udpglcur [periplasm]

595. T_ECOLI_270_DM_5DRIB
   5'-deoxyribose [cytosol] -> 5'-deoxyribose [extracellular space]

596. ijo1366_T_ECOLI_2072_XYLtex
   xyl-D [extracellular space] <-> xyl-D [periplasm]

597. ijo1366_T_ECOLI_1640_XYLabcpp
   H2O [cytosol] + ATP [cytosol] + xyl-D [periplasm] -> ADP [cytosol] + Phosphate [cytosol] + H+ [cytosol] + xyl-D [cytosol]

598. ijo1366_T_ECOLI_1894_XYLt2pp
   H+ [periplasm] + xyl-D [periplasm] -> H+ [cytosol] + xyl-D [cytosol]

599. ijo1366_T_ECOLI_1411_2AGPG120tipp
   2agpg120 [periplasm] -> 2-Acyl-sn-glycero-3-phosphoglycerol (n-C12:0) [cytosol]

600. ijo1366_T_ECOLI_2004_PHEtex
   phe-L [extracellular space] <-> phe-L [periplasm]

601. ijo1366_T_ECOLI_1868_PHEt2rpp
   phe-L [periplasm] + H+ [periplasm] <-> L-Phenylalanine [cytosol] + H+ [cytosol]

602. ijo1366_ECOLI_2055_UDCPPtppi_nottransport
   udcpp [periplasm] -> Undecaprenylphosphate [cytosol]

603. ijo1366_T_ECOLI_1825_GLYCLTtex
   glyclt [extracellular space] <-> glyclt [periplasm]

604. ijo1366_T_ECOLI_1943_MANtex
   man [extracellular space] <-> man [periplasm]

605. ijo1366_T_ECOLI_1944_MANptspp
   Phosphoenolpyruvate [cytosol] + man [periplasm] -> Pyruvate [cytosol] + man6p [cytosol]

606. ijo1366_T_ECOLI_1698_DDCAtexi
   ddca [extracellular space] -> ddca [periplasm]

607. ijo1366_ECOLI_1530_FACOAL120t2pp_nottransport
   ATP [cytosol] + CoA [cytosol] + H+ [periplasm] + ddca [periplasm] -> PPi [cytosol] + AMP [cytosol] + H+ [cytosol] + ddcacoa [cytosol]

608. ijo1366_T_ECOLI_1467_ADEtex
   ade [extracellular space] <-> ade [periplasm]

609. ijo1366_T_ECOLI_1468_ADEt2rpp
   H+ [periplasm] + ade [periplasm] <-> H+ [cytosol] + Adenine [cytosol]

610. ijo1366_T_ECOLI_1733_FE2tex
   fe2 [extracellular space] <-> Fe2+ [periplasm]

611. ijo1366_T_ECOLI_1551_FE2abcpp
   H2O [cytosol] + ATP [cytosol] + Fe2+ [periplasm] -> ADP [cytosol] + Phosphate [cytosol] + Fe2+ [cytosol] + H+ [cytosol]

612. ijo1366_T_ECOLI_1732_FE2t3pp
   Fe2+ [cytosol] + H+ [periplasm] -> Fe2+ [periplasm] + H+ [cytosol]

613. ijo1366_T_ECOLI_1735_FE2t2pp
   Fe2+ [periplasm] + H+ [periplasm] -> Fe2+ [cytosol] + H+ [cytosol]

614. ijo1366_T_ECOLI_1734_FE2tpp
   Fe2+ [periplasm] -> Fe2+ [cytosol]

615. ijo1366_T_ECOLI_1829_GSNtex
   gsn [extracellular space] <-> gsn [periplasm]

616. ijo1366_T_ECOLI_1830_GSNt2pp
   H+ [periplasm] + gsn [periplasm] -> H+ [cytosol] + gsn [cytosol]

617. ijo1366_T_ECOLI_2068_XANtex
   xan [extracellular space] <-> xan [periplasm]

618. ijo1366_T_ECOLI_1892_XANt2pp
   H+ [periplasm] + xan [periplasm] -> H+ [cytosol] + xan [cytosol]

619. ijo1366_T_ECOLI_2069_XANtpp
   xan [periplasm] <-> xan [cytosol]

620. ijo1366_T_ECOLI_2054_UACGAMtex
   uacgam [extracellular space] <-> uacgam [periplasm]

621. ijo1366_T_ECOLI_1699_DGMPtex
   dgmp [extracellular space] <-> dGMP [periplasm]

622. ijo1366_T_ECOLI_1767_G1Ptex
   g1p [extracellular space] <-> g1p [periplasm]

623. ijo1366_T_ECOLI_1623_PGP180abcpp
   H2O [cytosol] + ATP [cytosol] + Phosphatidylglycerophosphate (dioctadecanoyl, n-C18:0) [cytosol] -> ADP [cytosol] + Phosphate [cytosol] + H+ [cytosol] + pgp180 [periplasm]

624. ijo1366_T_ECOLI_1643_BUTtex
   but [extracellular space] <-> but [periplasm]

625. ijo1366_T_ECOLI_1644_BUTt2rpp
   H+ [periplasm] + but [periplasm] <-> H+ [cytosol] + but [cytosol]

626. ijo1366_T_ECOLI_1600_PA160abcpp
   H2O [cytosol] + ATP [cytosol] + 1,2-dihexadecanoyl-sn-glycerol 3-phosphate [cytosol] -> ADP [cytosol] + Phosphate [cytosol] + H+ [cytosol] + pa160 [periplasm]

627. ijo1366_T_ECOLI_1945_MAN6Ptex
   man6p [extracellular space] <-> man6p [periplasm]

628. ijo1366_T_ECOLI_1946_MAN6Pt6_2pp
   2 Phosphate [cytosol] + man6p [periplasm] -> 2 Phosphate [periplasm] + man6p [cytosol]

629. ijo1366_T_ECOLI_2013_PROtex
   pro-L [extracellular space] <-> pro-L [periplasm]

630. ijo1366_T_ECOLI_1627_PROabcpp
   H2O [cytosol] + ATP [cytosol] + pro-L [periplasm] -> ADP [cytosol] + Phosphate [cytosol] + H+ [cytosol] + L-Proline [cytosol]

631. ijo1366_T_ECOLI_2008_PPAtex
   ppa [extracellular space] <-> ppa [periplasm]

632. ijo1366_T_ECOLI_2036_TAURtex
   taur [extracellular space] <-> taur [periplasm]

633. ijo1366_T_ECOLI_1634_TAURabcpp
   H2O [cytosol] + ATP [cytosol] + taur [periplasm] -> ADP [cytosol] + Phosphate [cytosol] + H+ [cytosol] + taur [cytosol]

634. ijo1366_T_ECOLI_1930_LEUtex
   leu-L [extracellular space] <-> leu-L [periplasm]

635. ijo1366_T_ECOLI_1578_LEUabcpp
   H2O [cytosol] + ATP [cytosol] + leu-L [periplasm] -> ADP [cytosol] + Phosphate [cytosol] + H+ [cytosol] + L-Leucine [cytosol]

636. ijo1366_T_ECOLI_1854_LEUt2rpp
   H+ [periplasm] + leu-L [periplasm] <-> H+ [cytosol] + L-Leucine [cytosol]

637. ijo1366_T_ECOLI_1982_NOtex
   no [extracellular space] <-> no [periplasm]

638. ijo1366_T_ECOLI_1983_NOtpp
   no [periplasm] <-> no [cytosol]

639. ijo1366_T_ECOLI_1409_2AGPE180tipp
   2agpe180 [periplasm] -> 2-Acyl-sn-glycero-3-phosphoethanolamine (n-C18:0) [cytosol]

640. ijo1366_T_ECOLI_1669_CPGNtonex
   H+ [periplasm] + cpgn [extracellular space] -> H+ [cytosol] + cpgn [periplasm]

641. ijo1366_T_ECOLI_1541_CPGNabcpp
   H2O [cytosol] + ATP [cytosol] + cpgn [periplasm] -> ADP [cytosol] + Phosphate [cytosol] + H+ [cytosol] + cpgn [cytosol]

642. ijo1366_T_ECOLI_1715_DTMPtex
   dtmp [extracellular space] <-> dtmp [periplasm]

643. ECOLI_1720_ENLIPAtex_nottransport
   enlipa [periplasm] -> enlipa [extracellular space]

644. ijo1366_T_ECOLI_1484_ALAtex
   ala-L [extracellular space] <-> L-Alanine [periplasm]

645. ijo1366_T_ECOLI_1486_ALAt2pp
   L-Alanine [periplasm] + H+ [periplasm] -> L-Alanine [cytosol] + H+ [cytosol]

646. ijo1366_T_ECOLI_1485_ALAabcpp
   H2O [cytosol] + ATP [cytosol] + L-Alanine [periplasm] -> ADP [cytosol] + Phosphate [cytosol] + L-Alanine [cytosol] + H+ [cytosol]

647. ijo1366_T_ECOLI_1958_MNtex
   mn2 [extracellular space] <-> mn2 [periplasm]

648. ijo1366_T_ECOLI_1959_MN2tpp
   mn2 [periplasm] -> Manganese [cytosol]

649. ijo1366_T_ECOLI_1861_MN2t3pp
   Manganese [cytosol] + H+ [periplasm] -> mn2 [periplasm] + H+ [cytosol]

650. ijo1366_T_ECOLI_1862_MNt2pp
   mn2 [periplasm] + H+ [periplasm] -> Manganese [cytosol] + H+ [cytosol]

651. ijo1366_T_ECOLI_1748_FEOXAMtonex
   H+ [periplasm] + feoxam [extracellular space] -> H+ [cytosol] + feoxam [periplasm]

652. ijo1366_T_ECOLI_1558_FEOXAMabcpp
   H2O [cytosol] + ATP [cytosol] + feoxam [periplasm] -> ADP [cytosol] + Phosphate [cytosol] + H+ [cytosol] + Generic ferrioxamine-Fe-III [cytosol]

653. ijo1366_T_ECOLI_1808_GLUtex
   glu-L [extracellular space] <-> glu-L [periplasm]

654. ijo1366_T_ECOLI_1567_GLUabcpp
   H2O [cytosol] + ATP [cytosol] + glu-L [periplasm] -> ADP [cytosol] + Phosphate [cytosol] + L-Glutamate [cytosol] + H+ [cytosol]

655. ijo1366_T_ECOLI_1408_2AGPE161tipp
   2agpe161 [periplasm] -> 2-Acyl-sn-glycero-3-phosphoethanolamine (n-C16:1) [cytosol]

656. ijo1366_T_ECOLI_1848_Kt3pp
   H+ [periplasm] + K+ [cytosol] -> H+ [cytosol] + k [periplasm]

657. ijo1366_T_ECOLI_1614_PG160abcpp
   H2O [cytosol] + ATP [cytosol] + Phosphatidylglycerol (dihexadecanoyl, n-C16:0) [cytosol] -> ADP [cytosol] + Phosphate [cytosol] + H+ [cytosol] + pg160 [periplasm]

658. ijo1366_T_ECOLI_1999_PACALDtex
   pacald [extracellular space] <-> pacald [periplasm]

659. ijo1366_T_ECOLI_1867_PACALDt2rpp
   H+ [periplasm] + pacald [periplasm] <-> H+ [cytosol] + pacald [cytosol]

660. ijo1366_T_ECOLI_1478_AKGtex
   akg [extracellular space] <-> akg [periplasm]

661. ijo1366_T_ECOLI_1479_AKGt2rpp
   akg [periplasm] + H+ [periplasm] <-> 2-Oxoglutarate [cytosol] + H+ [cytosol]

662. ijo1366_T_ECOLI_1605_PE140abcpp
   H2O [cytosol] + ATP [cytosol] + Phosphatidylethanolamine (ditetradecanoyl, n-C14:0) [cytosol] -> ADP [cytosol] + Phosphate [cytosol] + H+ [cytosol] + pe140 [periplasm]

663. ijo1366_T_ECOLI_1446_ACtex
   ac [extracellular space] <-> ac [periplasm]

664. ijo1366_T_ECOLI_2021_RMNtex
   rmn [extracellular space] <-> rmn [periplasm]

665. ijo1366_T_ECOLI_1875_RMNtpp
   H+ [periplasm] + rmn [periplasm] -> H+ [cytosol] + rmn [cytosol]

666. ijo1366_T_ECOLI_1736_FE3tex
   fe3 [extracellular space] <-> fe3 [periplasm]

667. ijo1366_T_ECOLI_1552_FE3abcpp
   H2O [cytosol] + ATP [cytosol] + fe3 [periplasm] -> ADP [cytosol] + Phosphate [cytosol] + H+ [cytosol] + fe3 [cytosol]

668. ijo1366_T_ECOLI_1488_ALAALAtex
   alaala [extracellular space] <-> alaala [periplasm]

669. ijo1366_T_ECOLI_1489_ALAALAabcpp
   H2O [cytosol] + ATP [cytosol] + alaala [periplasm] -> ADP [cytosol] + Phosphate [cytosol] + H+ [cytosol] + alaala [cytosol]

670. ijo1366_T_ECOLI_1960_MNLtex
   mnl [extracellular space] <-> mnl [periplasm]

671. ijo1366_T_ECOLI_1961_MNLptspp
   Phosphoenolpyruvate [cytosol] + mnl [periplasm] -> Pyruvate [cytosol] + mnl1p [cytosol]

672. ijo1366_T_ECOLI_1661_CO2tex
   co2 [extracellular space] <-> co2 [periplasm]

673. ijo1366_T_ECOLI_1399_23CUMPtex
   23cump [extracellular space] <-> 23cump [periplasm]

674. ijo1366_ECOLI_1498_AGM4Pt2pp_nottransport
   H+ [periplasm] + anhgm4p [periplasm] -> H+ [cytosol] + anhgm4p [cytosol]

675. ijo1366_T_ECOLI_1694_DCAtex
   dca [extracellular space] <-> dca [periplasm]

676. ijo1366_ECOLI_1529_FACOAL100t2pp_nottransport
   ATP [cytosol] + CoA [cytosol] + H+ [periplasm] + dca [periplasm] -> PPi [cytosol] + AMP [cytosol] + H+ [cytosol] + Decanoyl-CoA [cytosol]

677. ijo1366_T_ECOLI_1454_ACGAL1Ptex
   acgal1p [extracellular space] <-> acgal1p [periplasm]

678. ijo1366_T_ECOLI_1768_G3PCtex
   g3pc [extracellular space] <-> g3pc [periplasm]

679. ijo1366_T_ECOLI_1559_G3PCabcpp
   H2O [cytosol] + ATP [cytosol] + g3pc [periplasm] -> ADP [cytosol] + Phosphate [cytosol] + H+ [cytosol] + g3pc [cytosol]

680. ijo1366_T_ECOLI_1500_ARBtex
   arab-L [extracellular space] <-> arab-L [periplasm]

681. ijo1366_T_ECOLI_1502_ARBt2rpp
   H+ [periplasm] + arab-L [periplasm] <-> H+ [cytosol] + arab-L [cytosol]

682. ijo1366_T_ECOLI_1499_ARBt3ipp
   H+ [periplasm] + arab-L [cytosol] -> H+ [cytosol] + arab-L [periplasm]

683. ijo1366_T_ECOLI_1501_ARBabcpp
   H2O [cytosol] + ATP [cytosol] + arab-L [periplasm] -> ADP [cytosol] + Phosphate [cytosol] + H+ [cytosol] + arab-L [cytosol]

684. T_ECOLI_1503_ARBTNtonex
   H+ [periplasm] + arbtn [extracellular space] -> H+ [cytosol] + arbtn [periplasm]

685. T_ECOLI_1504_ARBTNabcpp
   H2O [cytosol] + ATP [cytosol] + arbtn [periplasm] -> ADP [cytosol] + Phosphate [cytosol] + H+ [cytosol] + arbtn [cytosol]

686. ijo1366_T_ECOLI_1449_ACACtex
   acac [extracellular space] <-> acac [periplasm]

687. ijo1366_T_ECOLI_1450_ACACt2pp
   H+ [periplasm] + acac [periplasm] <-> H+ [cytosol] + acac [cytosol]

688. ijo1366_T_ECOLI_1601_PA161abcpp
   H2O [cytosol] + ATP [cytosol] + 1,2-dihexadec-9-enoyl-sn-glycerol 3-phosphate [cytosol] -> ADP [cytosol] + Phosphate [cytosol] + H+ [cytosol] + pa161 [periplasm]

689. ijo1366_T_ECOLI_1518_ASPtex
   asp-L [extracellular space] <-> asp-L [periplasm]

690. ijo1366_T_ECOLI_1520_ASPt2_3pp
   asp-L [periplasm] + 3 H+ [periplasm] -> L-Aspartate [cytosol] + 3 H+ [cytosol]

691. ijo1366_ASPt2pp_copy2
   asp-L [periplasm] + H+ [periplasm] <-> L-Aspartate [cytosol] + H+ [cytosol]

692. ijo1366_T_ECOLI_1522_ASPt2pp
   asp-L [periplasm] + H+ [periplasm] -> L-Aspartate [cytosol] + H+ [cytosol]

693. ijo1366_T_ECOLI_1519_ASPt2_2pp
   asp-L [periplasm] + 2 H+ [periplasm] -> L-Aspartate [cytosol] + 2 H+ [cytosol]

694. ijo1366_T_ECOLI_1521_ASPabcpp
   H2O [cytosol] + ATP [cytosol] + asp-L [periplasm] -> ADP [cytosol] + Phosphate [cytosol] + L-Aspartate [cytosol] + H+ [cytosol]

695. T_ECOLI_1953_METSOX1tex
   metsox-S-L [extracellular space] <-> metsox-S-L [periplasm]

696. T_ECOLI_1590_METSOX1abcpp
   H2O [cytosol] + ATP [cytosol] + metsox-S-L [periplasm] -> ADP [cytosol] + Phosphate [cytosol] + H+ [cytosol] + metsox-S-L [cytosol]

697. ijo1366_T_ECOLI_1620_PGP141abcpp
   H2O [cytosol] + ATP [cytosol] + Phosphatidylglycerophosphate (ditetradec-7-enoyl, n-C14:1) [cytosol] -> ADP [cytosol] + Phosphate [cytosol] + H+ [cytosol] + pgp141 [periplasm]

698. ijo1366_T_ECOLI_1923_D_LACtex
   D-Lactate [extracellular space] <-> lac-D [periplasm]

699. ijo1366_T_ECOLI_1850_D_LACt2pp
   H+ [periplasm] + lac-D [periplasm] <-> H+ [cytosol] + lac-D [cytosol]

700. ijo1366_T_ECOLI_1431_34dhpactex
   34dhpac [extracellular space] <-> 34dhpac [periplasm]

701. ijo1366_T_ECOLI_1679_CUtex
   cu [extracellular space] <-> cu [periplasm]

702. ijo1366_T_ECOLI_1386_12DGR180tipp
   12dgr180 [periplasm] -> 1,2-Diacyl-sn-glycerol (dioctadecanoyl, n-C18:0) [cytosol]

703. ijo1366_T_ECOLI_1405_2AGPE140tipp
   2agpe140 [periplasm] -> 2-Acyl-sn-glycero-3-phosphoethanolamine (n-C14:0) [cytosol]

704. ijo1366_T_ECOLI_1645_BUTSO3tex
   butso3 [extracellular space] <-> butso3 [periplasm]

705. ijo1366_T_ECOLI_1523_BUTSO3abcpp
   H2O [cytosol] + ATP [cytosol] + butso3 [periplasm] -> ADP [cytosol] + Phosphate [cytosol] + H+ [cytosol] + Butanesulfonate [cytosol]

706. ijo1366_T_ECOLI_1716_DUMPtex
   dump [extracellular space] <-> dump [periplasm]

707. ijo1366_T_ECOLI_1993_OCDCAtexi
   ocdca [extracellular space] -> ocdca [periplasm]

708. ijo1366_ECOLI_1534_FACOAL180t2pp_nottransport
   ATP [cytosol] + CoA [cytosol] + H+ [periplasm] + ocdca [periplasm] -> PPi [cytosol] + AMP [cytosol] + H+ [cytosol] + stcoa [cytosol]

709. ijo1366_T_ECOLI_2042_THMDtex
   thymd [extracellular space] <-> thymd [periplasm]

710. ijo1366_T_ECOLI_1883_THMDt2pp
   H+ [periplasm] + thymd [periplasm] -> H+ [cytosol] + thymd [cytosol]

711. ijo1366_T_ECOLI_1884_THMDt2rpp
   H+ [periplasm] + thymd [periplasm] <-> H+ [cytosol] + thymd [cytosol]

712. 3-hydroxypropionate transport via diffusion (extracellular to periplasm)
   3-Hydroxypropanoate; C01013 [extracellular space] <-> 3-Hydroxypropanoate; C01013 [periplasm]

713. 3-hydroxypropionate transport via proton symport (periplasm)
   H+ [cytosol] + 3hpp [cytosol] -> 3-Hydroxypropanoate; C01013 [periplasm] + H+ [periplasm]

714. 5-Methylthio-D-ribose transport via proton diffusion (extracellular to periplasm)
   5-Methylthio-D-ribose; C03089 [extracellular space] <-> 5-Methylthio-D-ribose; C03089 [periplasm]

715. 5-Methylthio-D-ribose transport via proton symport (periplasm)
   H+ [cytosol] + 5mtr [cytosol] -> 5-Methylthio-D-ribose; C03089 [periplasm] + H+ [periplasm]

716. Arabinose modified core oligosaccharide lipid A transport via ABC system (periplasm to extracellular)
   H2O [cytosol] + ATP [cytosol] + acolipa [periplasm] -> ADP [cytosol] + Phosphate [cytosol] + H+ [cytosol] + acolipa [extracellular space]

717. Aerobactin transport via ton system (extracellular)
   H+ [periplasm] + Aerobactin [extracellular space] -> H+ [cytosol] + Aerobactin [periplasm]

718. Aerobactin transport via ABC system (periplasm)
   H2O [cytosol] + ATP [cytosol] + Aerobactin [periplasm] -> ADP [cytosol] + Phosphate [cytosol] + H+ [cytosol] + Aerobactin [cytosol]

719. Arbutin transport via diffusion (extracellular to periplasm)
   Arbutin; C06186 [extracellular space] -> Arbutin; C06186 [periplasm]

720. Arbutin transport via PEP:Pyr PTS (periplasm)
   Phosphoenolpyruvate [cytosol] + Arbutin; C06186 [periplasm] -> Pyruvate [cytosol] + arbt6p [cytosol]

721. Biotin transport via diffusion (extracellular to periplasm)
   Biotin; C00120 [extracellular space] <-> Biotin; C00120 [periplasm]

722. Biotin transport via proton symport (periplasm)
   H+ [periplasm] + Biotin; C00120 [periplasm] -> H+ [cytosol] + btn [cytosol]

723. Chitobiose transport via diffusion (extracellular to periplasm)
   N,N'-diacetylchitobiose; C01674 [extracellular space] <-> N,N'-diacetylchitobiose; C01674 [periplasm]

724. Chitobiose transport via PEP:Pyr PTS (periplasm)
   Phosphoenolpyruvate [cytosol] + N,N'-diacetylchitobiose; C01674 [periplasm] -> Pyruvate [cytosol] + Diacetylchitobiose-6-phosphate [cytosol]

725. Chloride (Cl-1) transport via diffusion (extracellular to periplasm)
   Chloride; C00698 [extracellular space] <-> Chloride; C00698 [periplasm]

726. Chloride transport out via proton antiport (2:1) (periplasm)
   H+ [cytosol] + 2 Chloride; C00698 [periplasm] -> H+ [periplasm] + 2 cl [cytosol]

727. Core oligosaccharide lipid A diphosphate transport via ABC system (periplasm to extracellular)
   H2O [cytosol] + ATP [cytosol] + Core oligosaccharide lipid A diphosphate [periplasm] -> ADP [cytosol] + Phosphate [cytosol] + H+ [cytosol] + Core oligosaccharide lipid A diphosphate [extracellular space]

728. Enterobacterial common antigen (x4) core oligosaccharide lipid A transport via ABC system (periplasm to extracellular)
   H2O [cytosol] + ATP [cytosol] + eca4colipa [periplasm] -> ADP [cytosol] + Phosphate [cytosol] + H+ [cytosol] + eca4colipa [extracellular space]

729. Phosphoethanolamine lipid A transport via ABC system (periplasm to extracellular)
   H2O [cytosol] + ATP [cytosol] + enlipa [periplasm] -> ADP [cytosol] + Phosphate [cytosol] + H+ [cytosol] + enlipa [extracellular space]

730. Fe(III)hydroxamate unloaded secretion
   H+ [periplasm] + fe3hox-un [cytosol] -> H+ [cytosol] + fe3hox-un [periplasm]

731. Ferrichrome (minus Fe) secretion (to periplasm)
   H+ [periplasm] + fecrm-un [cytosol] -> H+ [cytosol] + fecrm-un [periplasm]

732. Ferroxamine (minus Fe3) secretion (to periplasm)
   H+ [periplasm] + feoxam-un [cytosol] -> H+ [cytosol] + feoxam-un [periplasm]

733. L-galactonate transport via diffusion (extracellular to periplasm)
   L-Galactonate; C15930 [extracellular space] <-> L-Galactonate; C15930 [periplasm]

734. L-galactonate transport via proton symport (periplasm)
   H+ [periplasm] + L-Galactonate; C15930 [periplasm] -> H+ [cytosol] + galctn-L [cytosol]

735. L-alanyl-D-glutamate transport via diffusion (extracellular to periplasm)
   L-alanine-D-glutamate [extracellular space] <-> L-alanine-D-glutamate [periplasm]

736. L-alanyl-D-glutamate transport in via proton symport (periplasm)
   H+ [periplasm] + L-alanine-D-glutamate [periplasm] -> H+ [cytosol] + L-alanine-D-glutamate [cytosol]

737. L-alanyl-L-glutamate transport via diffusion (extracellular to periplasm)
   L-alanine-L-glutamate [extracellular space] <-> L-alanine-L-glutamate [periplasm]

738. L-alanyl-L-glutamate transport in via proton symport (periplasm)
   H+ [periplasm] + L-alanine-L-glutamate [periplasm] -> H+ [cytosol] + L-alanine-L-glutamate [cytosol]

739. Lipoate transport via diffusion (extracellular to periplasm)
   Lipoate; C00725 [extracellular space] <-> Lipoate; C00725 [periplasm]

740. Lipoate transport via proton symport (periplasm)
   H+ [periplasm] + Lipoate; C00725 [periplasm] -> H+ [cytosol] + lipoate [cytosol]

741. Methanol transport via diffusion (extracellular to periplasm)
   Methanol; C00132 [extracellular space] <-> Methanol; C00132 [periplasm]

742. Methanol reversible transport via diffusion (periplasm)
   Methanol; C00132 [periplasm] <-> meoh [cytosol]

743. L-methionine S-oxide diffusion (extracellular)
   metsox_S__L_e; L-Methionine Sulfoxide [extracellular space] <-> metsox_S__L_p; L-Methionine Sulfoxide [periplasm]

744. L-methionine S-oxide transport via ABC system (periplasm)
   H2O [cytosol] + ATP [cytosol] + metsox_S__L_p; L-Methionine Sulfoxide [periplasm] -> ADP [cytosol] + Phosphate [cytosol] + H+ [cytosol] + metsox-S-L [cytosol]

745. Murein polymerizing transglycosylase
   2 uaagmda [cytosol] -> 2 H+ [cytosol] + 2 udcpdp [cytosol] + murein5p5p [periplasm]

746. Pyridoxamine transport via diffusion (extracellular)
   Pyridoxamine; C00534 [extracellular space] <-> Pyridoxamine; C00534 [periplasm]

747. Pyridoxamine import
   Pyridoxamine; C00534 [periplasm] -> pydam [cytosol]

748. Pyridoxine transport via diffusion (extracellular)
   Pyridoxine; C00314 [extracellular space] <-> Pyridoxine; C00314 [periplasm]

749. Pyridoxine import
   Pyridoxine; C00314 [periplasm] -> pydxn [cytosol]

750. Pyridoxal transport via diffusion (extracellular)
   Pyridoxal; C00250 [extracellular space] <-> Pyridoxal; C00250 [periplasm]

751. Pyridoxal import
   Pyridoxal; C00250 [periplasm] -> pydx [cytosol]

752. Quinate transport via diffusion (extracellular to periplasm)
   Quinate; C00296 [extracellular space] <-> Quinate; C00296 [periplasm]

753. Quinate transport (periplasm)
   Quinate; C00296 [periplasm] <-> quin [cytosol]

754. D-tartrate transport via diffusion (extracellular to periplasm)
   D-tartrate; C02107 [extracellular space] <-> D-tartrate; C02107 [periplasm]

755. D-tartrate transport via proton symport (3 H) (periplasm)
   3 H+ [periplasm] + D-tartrate; C02107 [periplasm] -> 3 H+ [cytosol] + tartr-D [cytosol]

756. ijo1366_T_ECOLI_1526_CD2abcpp
   H2O [cytosol] + ATP [cytosol] + cd2 [cytosol] -> ADP [cytosol] + Phosphate [cytosol] + H+ [cytosol] + cd2 [periplasm]

757. ijo1366_T_ECOLI_1653_CD2tpp
   cd2 [periplasm] -> cd2 [cytosol]

758. ijo1366_T_ECOLI_1651_CD2t3pp
   H+ [periplasm] + cd2 [cytosol] -> H+ [cytosol] + cd2 [periplasm]

759. ijo1366_T_ECOLI_1672_CRNt8pp
   crn [periplasm] + crn-D [cytosol] -> crn [cytosol] + crn-D [periplasm]

760. ijo1366_T_ECOLI_1542_CRNDabcpp
   H2O [cytosol] + ATP [cytosol] + crn-D [periplasm] -> ADP [cytosol] + Phosphate [cytosol] + H+ [cytosol] + crn-D [cytosol]

761. ijo1366_T_ECOLI_1670_CRNDt2rpp
   H+ [periplasm] + crn-D [periplasm] <-> H+ [cytosol] + crn-D [cytosol]

762. Chloramphenicol transport via diffusion (extracellular to periplasm)
   Chloramphenicol; C00918 [extracellular space] <-> Chloramphenicol; C00918 [periplasm]

763. Chloramphenicol transport via TolC system
   H+ [periplasm] + Chloramphenicol; C00918 [periplasm] -> H+ [cytosol] + Chloramphenicol; C00918 [extracellular space]

764. Doxorubicin transport via diffusion (extracellular to periplasm)
   Doxorubicin; C01661 [extracellular space] <-> Doxorubicin; C01661 [periplasm]

765. Doxorubicin transport via TolC system
   H+ [periplasm] + Doxorubicin; C01661 [periplasm] -> H+ [cytosol] + Doxorubicin; C01661 [extracellular space]

766. Fusidic acid transport via diffusion (extracellular to periplasm)
   Fusidic acid; C06694 [extracellular space] <-> Fusidic acid; C06694 [periplasm]

767. Fusidic acid transport via TolC system
   H+ [periplasm] + Fusidic acid; C06694 [periplasm] -> H+ [cytosol] + Fusidic acid; C06694 [extracellular space]

768. Minocycline transport via diffusion (extracellular to periplasm)
   Minocycline; C07225 [extracellular space] <-> Minocycline; C07225 [periplasm]

769. Minocycline transport via TolC system
   H+ [periplasm] + Minocycline; C07225 [periplasm] -> H+ [cytosol] + Minocycline; C07225 [extracellular space]

770. Novobiocin transport via diffusion (extracellular to periplasm)
   Novobiocin; C05080 [extracellular space] <-> Novobiocin; C05080 [periplasm]

771. Novobiocin transport via TolC system
   H+ [periplasm] + Novobiocin; C05080 [periplasm] -> H+ [cytosol] + Novobiocin; C05080 [extracellular space]

772. Rifampin transport via diffusion (extracellular to periplasm)
   Rifampin; C06688 [extracellular space] <-> Rifampin; C06688 [periplasm]

773. Rifampin transport via TolC system
   H+ [periplasm] + Rifampin; C06688 [periplasm] -> H+ [cytosol] + Rifampin; C06688 [extracellular space]

774. Tetracycline transport via diffusion (extracellular to periplasm)
   Tetracycline; C06570 [extracellular space] <-> Tetracycline; C06570 [periplasm]

775. Tetracycline transport via TolC system
   H+ [periplasm] + Tetracycline; C06570 [periplasm] -> H+ [cytosol] + Tetracycline; C06570 [extracellular space]

Subsystem: Transport